Triacylglycerol Degradation TG(20:1(13Z)/22:0/18:0) (SMP0013883, PW014747)

Organism: Arabidopsis thaliana
Category: Metabolite Pathway / Metabolic

Reactions
1. Water + TG(20:1(13Z)/22:0/18:0) => Stearic acid + Hydrogen Ion + DG(20:1(13Z)/22:0/0:0); catalyst: triacylglycerol lipase (SDP1); EC 3.1.1.3
2. Water + DG(20:1(13Z)/22:0/0:0) => MG(0:0/22:0/0:0) + Hydrogen Ion + Paullinic acid; catalyst: diglyceride lipase (?); EC 3.1.1.34/3.1.1.79
3. MG(0:0/22:0/0:0) => MG(22:0/0:0/0:0); spontaneous
4. Water + MG(22:0/0:0/0:0) => Glycerol + Hydrogen Ion + Behenic acid; catalyst: acylhydrolase (DSEL); EC 3.1.1.23
5. Glycerol + Adenosine triphosphate <=> Adenosine diphosphate + Hydrogen Ion + Glycerol 3-phosphate; catalyst: glycerol kinase (NHO1); EC 2.7.1.30
6. Transport: Glycerol 3-phosphate [Cytosol] => Glycerol 3-phosphate [Mitochondrial Inner Membrane]; transporter: glycerol 3-phosphate transporter (?)
7. Glycerol 3-phosphate + an electron-transfer quinone => Glycerone phosphate + electron-transfer quinol; catalyst: glycerol-3-phosphate dehydrogenase (SDP6); EC 1.1.5.3

Linked pathways
diacylglycerol and triacylglycerol biosynthesis via TG(20:1(13Z)/22:0/18:0)

Proteins
glycerol kinase (NHO1, Q9M8L4); acylhydrolase (DSEL, O49523); glycerol 3-phosphate transporter (?, Z0Z000); glycerol-3-phosphate dehydrogenase (SDP6, Q9SS48); diglyceride lipase (?, Z0Z000); triacylglycerol lipase (SDP1, Q9LZA6)

Metabolites
Adenosine diphosphate; Adenosine triphosphate; Behenic acid; DG(20:1(13Z)/22:0/0:0); Glycerol; Glycerol 3-phosphate; Glycerone phosphate; Hydrogen Ion; MG(0:0/22:0/0:0); MG(22:0/0:0/0:0); Paullinic acid; Stearic acid; TG(20:1(13Z)/22:0/18:0); Water; an electron-transfer quinone; electron-transfer quinol

Description
In higher plants, the primary seed storage reserve is triacylglycerol rather than carbohydrates. Thus, triacylglycerol degradation is an important pathway from which plants obtain energy for growth. First, triacylglycerol lipase, an enzyme localized to the oil body (storage vacuole) membrane, catalyzes the conversion of a triglyceride into a 1,2-diglyceride. Second, the predicted enzyme diglyceride lipase (coloured orange in the image) is theorized to catalyze the conversion of a 1,2-diglyceride iinto a 2-acylglycerol. Third, a 2-acylglycerol is spontaneously converted into a 1-monoglyceride. Fourth, acylhydrolase catalyzes the conversion of a 1-monoglyceride into glycerol. Fifth, glycerol kinase catalyzes the conversion of glycerol into glycerol 3-phosphate. Sixth, glycerol-3-phosphate dehydrogenase (coloured dark green in the image), localized to the mitochondrial inner membrane, catalyzes the conversion of glycerol 3-phosphate into glycerone phosphate.

References
PMID 22303259, PMID 21477884, PMID 14756771, PMID 12586344, PMID 11130712, PMID 27862469, PMID 11130713